Rickettsia prowazekii str. Madrid E SEED model (ModelSEED/ProjectNotebooks): Reactions with no subsystem (part 2 of 3)
Organism: Rickettsia prowazekii str. Madrid E
408 reactions and 189 genes.

152. anteisoheptadecanoyl-phosphatidate cytidylyltransferase (rxn10221), EC 2.7.7.41
   CTP + 1,2-dianteisoheptadecanoyl-sn-glycerol 3-phosphate ⇌ PPi + CDP-1,2-dianteisoheptadecanoylglycerol  (cytosol)
   Genes: peg.409

153. anteisoheptadecanoyl-CDPdiacylglycerol-serine O-phosphatidyltransferase (rxn10227), EC 2.7.8.8
   L-Serine + CDP-1,2-dianteisoheptadecanoylglycerol → CMP + H+ + Dianteisoheptadecanoylphosphatidylserine  (cytosol)
   Genes: peg.231

154. anteisoheptadecanoyl-phosphatidylserine decarboxylase (rxn10233), EC 4.1.1.65
   2 H+ + Dianteisoheptadecanoylphosphatidylserine ⇌ CO2 + Dianteisoheptadecanoylphosphatidylethanolamine  (cytosol)
   Genes: peg.230

155. anteisoheptadecanoyl-CDPdiacylglycerol:sn-glycerol-3-phosphate 3-phosphatidyltransferase (rxn10260), EC 2.7.8.5
   Glycerol-3-phosphate + CDP-1,2-dianteisoheptadecanoylglycerol ⇌ CMP + Dianteisoheptadecanoylphosphatidylglycerophosphate  (cytosol)
   Genes: peg.47

156. anteisoheptadecanoyl-Phosphatidylglycerophosphate phosphohydrolase (rxn10266), EC 3.1.3.27
   H2O + Dianteisoheptadecanoylphosphatidylglycerophosphate → Phosphate + H+ + Dianteisoheptadecanoylphosphatidylglycerol  (cytosol)
   Genes: peg.706

157. 12-methyl-tetra-decanoyl-ACP:[acyl-carrier-protein] transferase (rxn05451), EC 2.3.1.0
   CoA + 12-methyl-tetra-decanoyl-ACP ⇌ fa4coa + ACP  (cytosol)
   Genes: peg.692

158. 15-methyl-hexa-decanoyl-ACP:[acyl-carrier-protein] transferase (rxn05454), EC 2.3.1.0
   CoA + 15-methyl-hexa-decanoyl-ACP ⇌ fa11coa + ACP  (cytosol)
   Genes: peg.692

159. isoheptadecanoyl-glycerol-3-phosphate O-acyltransferase (rxn10205), EC 2.3.1.15
   Glycerol-3-phosphate + fa11coa → CoA + 1-isoheptadecanoyl-sn-glycerol 3-phosphate  (cytosol)
   Genes: INITIAL GAP FILLING

160. isoheptadecanoyl-1-acylglycerol-3-phosphate O-acyltransferase (rxn10214), EC 2.3.1.51
   fa11coa + 1-isoheptadecanoyl-sn-glycerol 3-phosphate → CoA + 1,2-diisoheptadecanoyl-sn-glycerol 3-phosphate  (cytosol)
   Genes: INITIAL GAP FILLING

161. isoheptadecanoyl-phosphatidate cytidylyltransferase (rxn10220), EC 2.7.7.41
   CTP + 1,2-diisoheptadecanoyl-sn-glycerol 3-phosphate ⇌ PPi + CDP-1,2-diisoheptadecanoylglycerol  (cytosol)
   Genes: peg.409

162. isoheptadecanoyl-CDPdiacylglycerol-serine O-phosphatidyltransferase (rxn10226), EC 2.7.8.8
   L-Serine + CDP-1,2-diisoheptadecanoylglycerol → CMP + H+ + Diisoheptadecanoylphosphatidylserine  (cytosol)
   Genes: peg.231

163. isoheptadecanoyl-phosphatidylserine decarboxylase (rxn10232), EC 4.1.1.65
   2 H+ + Diisoheptadecanoylphosphatidylserine ⇌ CO2 + Diisoheptadecanoylphosphatidylethanolamine  (cytosol)
   Genes: peg.230

164. isoheptadecanoyl-CDPdiacylglycerol:sn-glycerol-3-phosphate 3-phosphatidyltransferase (rxn10259), EC 2.7.8.5
   Glycerol-3-phosphate + CDP-1,2-diisoheptadecanoylglycerol ⇌ CMP + Diisoheptadecanoylphosphatidylglycerophosphate  (cytosol)
   Genes: peg.47

165. isoheptadecanoyl-Phosphatidylglycerophosphate phosphohydrolase (rxn10265), EC 3.1.3.27
   H2O + Diisoheptadecanoylphosphatidylglycerophosphate → Phosphate + H+ + Diisoheptadecanoylphosphatidylglycerol  (cytosol)
   Genes: peg.706

166. stearyl-ACP:[acyl-carrier-protein] transferase (rxn05459), EC 2.3.1.3
   CoA + Octodecanoyl-ACP ⇌ strcoa + ACP  (cytosol)
   Genes: peg.692

167. stearoyl-glycerol-3-phosphate O-acyltransferase (rxn10204), EC 2.3.1.15
   Glycerol-3-phosphate + strcoa → CoA + 1-octadecanoyl-sn-glycerol 3-phosphate  (cytosol)
   Genes: GAP FILLING

168. stearoyl-1-acylglycerol-3-phosphate O-acyltransferase (rxn10213), EC 2.3.1.51
   strcoa + 1-octadecanoyl-sn-glycerol 3-phosphate → CoA + 1,2-dioctadecanoyl-sn-glycerol 3-phosphate  (cytosol)
   Genes: GAP FILLING

169. CDP-diacylglycerol synthetase (n-C18:0) (rxn08311), EC 2.7.7.41
   CTP + 1,2-dioctadecanoyl-sn-glycerol 3-phosphate ⇌ PPi + CDP-1,2-dioctadecanoylglycerol  (cytosol)
   Genes: peg.409

170. Phosphatidylserine syntase (n-C18:0) (rxn09210), EC 2.7.8.8
   L-Serine + CDP-1,2-dioctadecanoylglycerol → CMP + H+ + phosphatidylserine dioctadecanoyl  (cytosol)
   Genes: peg.231

171. Phosphatidylserine decarboxylase (n-C18:0) (rxn09202), EC 4.1.1.65
   2 H+ + phosphatidylserine dioctadecanoyl ⇌ CO2 + phosphatidylethanolamine dioctadecanoyl  (cytosol)
   Genes: peg.230

172. Phosphatidylglycerol synthase (n-C18:0) (rxn09113), EC 2.7.8.5
   Glycerol-3-phosphate + CDP-1,2-dioctadecanoylglycerol ⇌ CMP + Phosphatidylglycerophosphate dioctadecanoyl  (cytosol)
   Genes: peg.47

173. phosphatidylglycerol phosphate phosphatase (n-C18:0) (rxn09106), EC 3.1.3.27
   H2O + Phosphatidylglycerophosphate dioctadecanoyl → Phosphate + H+ + Phosphatidylglycerol dioctadecanoyl  (cytosol)
   Genes: peg.706

174. 5-methyl-3-oxo-hexanoyl-ACP:NADP+ oxidoreductase (rxn05385), EC 1.1.1.0
   NADPH + H+ + 5-methyl-3-oxo-hexanoyl-ACP ⇌ NADP + 5-methyl-3-hydroxy-hexanoyl-ACP  (cytosol)
   Genes: peg.718

175. 5-methyl-3-hydroxy-hexanoyl-ACP hydro-lyase (rxn05386), EC 4.2.1.0
   5-methyl-3-hydroxy-hexanoyl-ACP ⇌ H2O + 5-methyl-trans-hex-2-enoyl-ACP  (cytosol)
   Genes: peg.8

176. 5-methyl-trans-hex-2-enoyl-ACP:NAD+ oxidoreductase (A-specific) (rxn05439), EC 1.3.1.0
   NADH + H+ + 5-methyl-trans-hex-2-enoyl-ACP → NAD + 5-methyl-hexanoyl-ACP  (cytosol)
   Genes: peg.352

177. 5-methyl-hexanoyl-ACP:malonyl-[acyl-carrier-protein] C-acyltransferase (decarboxylating) (rxn05388), EC 2.3.1.0
   H+ + Malonyl-acyl-carrierprotein- + 5-methyl-hexanoyl-ACP → CO2 + ACP + 7-methyl-3-oxo-octanoyl-ACP  (cytosol)
   Genes: peg.720 and peg.727

178. 7-methyl-3-oxo-octanoyl-ACP:NADP+ oxidoreductase (rxn05389), EC 1.1.1.0
   NADPH + H+ + 7-methyl-3-oxo-octanoyl-ACP ⇌ NADP + 7-methyl-3-hydroxy-octanoyl-ACP  (cytosol)
   Genes: peg.718

179. 7-methyl-3-hydroxy-octanoyl-ACP hydro-lyase (rxn05390), EC 4.2.1.0
   7-methyl-3-hydroxy-octanoyl-ACP ⇌ H2O + 7-methyl-trans-oct-2-enoyl-ACP  (cytosol)
   Genes: peg.8

180. 7-methyl-trans-oct-2-enoyl-ACP:NAD+ oxidoreductase (A-specific) (rxn05440), EC 1.3.1.0
   NADH + H+ + 7-methyl-trans-oct-2-enoyl-ACP → NAD + 7-methyl-octanoyl-ACP  (cytosol)
   Genes: peg.352

181. 7-methyl-octanoyl-ACP:malonyl-[acyl-carrier-protein] C-acyltransferase (decarboxylating) (rxn05392), EC 2.3.1.0
   H+ + Malonyl-acyl-carrierprotein- + 7-methyl-octanoyl-ACP → CO2 + ACP + 9-methyl-3-oxo-decanoyl-ACP  (cytosol)
   Genes: peg.720 and peg.727

182. 9-methyl-3-oxo-decanoyl-ACP:NADP+ oxidoreductase (rxn05393), EC 1.1.1.0
   NADPH + H+ + 9-methyl-3-oxo-decanoyl-ACP ⇌ NADP + 9-methyl-3-hydroxy-decanoyl-ACP  (cytosol)
   Genes: peg.718

183. 9-methyl-3-hydroxy-decanoyl-ACP hydro-lyase (rxn05394), EC 4.2.1.0
   9-methyl-3-hydroxy-decanoyl-ACP ⇌ H2O + 9-methyl-trans-dec-2-enoyl-ACP  (cytosol)
   Genes: peg.8

184. 9-methyl-trans-dec-2-enoyl-ACP:NAD+ oxidoreductase (A-specific) (rxn05441), EC 1.3.1.0
   NADH + H+ + 9-methyl-trans-dec-2-enoyl-ACP → NAD + 9-methyl-decanoyl-ACP  (cytosol)
   Genes: peg.352

185. 9-methyl-decanoyl-ACP:malonyl-[acyl-carrier-protein] C-acyltransferase (decarboxylating) (rxn05396), EC 2.3.1.0
   H+ + Malonyl-acyl-carrierprotein- + 9-methyl-decanoyl-ACP → CO2 + ACP + 11-methyl-3-oxo-dodecanoyl-ACP  (cytosol)
   Genes: peg.720 and peg.727

186. 11-methyl-3-oxo-dodecanoyl-ACP:NADP+ oxidoreductase (rxn05397), EC 1.1.1.0
   NADPH + H+ + 11-methyl-3-oxo-dodecanoyl-ACP ⇌ NADP + 11-methyl-3-hydroxy-dodecanoyl-ACP  (cytosol)
   Genes: peg.718

187. 11-methyl-3-hydroxy-dodecanoyl-ACP hydro-lyase (rxn05398), EC 4.2.1.0
   11-methyl-3-hydroxy-dodecanoyl-ACP ⇌ H2O + 11-methyl-trans-dodec-2-enoyl-ACP  (cytosol)
   Genes: peg.8

188. 11-methyl-trans-dodec-2-enoyl-ACP:NAD+ oxidoreductase (A-specific) (rxn05442), EC 1.3.1.0
   NADH + H+ + 11-methyl-trans-dodec-2-enoyl-ACP → NAD + 11-methyl-dodecanoyl-ACP  (cytosol)
   Genes: peg.352

189. 11-methyl-dodecanoyl-ACP:malonyl-[acyl-carrier-protein] C-acyltransferase (decarboxylating) (rxn05400), EC 2.3.1.0
   H+ + Malonyl-acyl-carrierprotein- + 11-methyl-dodecanoyl-ACP → CO2 + ACP + 13-methyl-3-oxo-tetra-decanoyl-ACP  (cytosol)
   Genes: peg.720 and peg.727

190. 13-methyl-3-oxo-tetra-decanoyl-ACP:NADP+ oxidoreductase (rxn05401), EC 1.1.1.0
   NADPH + H+ + 13-methyl-3-oxo-tetra-decanoyl-ACP ⇌ NADP + 13-methyl-3-hydroxy-tetra-decanoyl-ACP  (cytosol)
   Genes: peg.718

191. 13-methyl-3-hydroxy-tetra-decanoyl-ACP hydro-lyase (rxn05402), EC 4.2.1.0
   13-methyl-3-hydroxy-tetra-decanoyl-ACP ⇌ H2O + 13-methyl-trans-tetra-dec-2-enoyl-ACP  (cytosol)
   Genes: peg.8

192. 13-methyl-trans-tetra-dec-2-enoyl-ACP:NAD+ oxidoreductase (A-specific) (rxn05443), EC 1.3.1.0
   NADH + H+ + 13-methyl-trans-tetra-dec-2-enoyl-ACP → NAD + 13-methyl-tetra-decanoyl-ACP  (cytosol)
   Genes: peg.352

193. 13-methyl-tetra-decanoyl-ACP:malonyl-[acyl-carrier-protein] C-acyltransferase (decarboxylating) (rxn05404), EC 2.3.1.0
   H+ + Malonyl-acyl-carrierprotein- + 13-methyl-tetra-decanoyl-ACP → CO2 + ACP + 15-methyl-3-oxo-hexa-decanoyl-ACP  (cytosol)
   Genes: peg.720 and peg.727

194. 15-methyl-3-oxo-hexa-decanoyl-ACP:NADP+ oxidoreductase (rxn05405), EC 1.1.1.0
   NADPH + H+ + 15-methyl-3-oxo-hexa-decanoyl-ACP ⇌ NADP + 15-methyl-3-hydroxy-hexa-decanoyl-ACP  (cytosol)
   Genes: peg.718

195. 15-methyl-3-hydroxy-hexa-decanoyl-ACP hydro-lyase (rxn05406), EC 4.2.1.0
   15-methyl-3-hydroxy-hexa-decanoyl-ACP ⇌ H2O + 15-methyl-trans-hexa-dec-2-enoyl-ACP  (cytosol)
   Genes: peg.8

196. 15-methyl-trans-hexa-dec-2-enoyl-ACP:NAD+ oxidoreductase (A-specific) (rxn05444), EC 1.3.1.0
   NADH + H+ + 15-methyl-trans-hexa-dec-2-enoyl-ACP → NAD + 15-methyl-hexa-decanoyl-ACP  (cytosol)
   Genes: peg.352

197. 4-methyl-3-oxo-hexanoyl-ACP:NADP+ oxidoreductase (rxn05360), EC 1.1.1.0
   NADPH + H+ + 4-methyl-3-oxo-hexanoyl-ACP ⇌ NADP + 4-methyl-3-hydroxy-hexanoyl-ACP  (cytosol)
   Genes: peg.718

198. 4-methyl-3-hydroxy-hexanoyl-ACP hydro-lyase (rxn05361), EC 4.2.1.0
   4-methyl-3-hydroxy-hexanoyl-ACP ⇌ H2O + 4-methyl-trans-hex-2-enoyl-ACP  (cytosol)
   Genes: peg.8

199. 4-methyl-trans-hex-2-enoyl-ACP:NAD+ oxidoreductase (A-specific) (rxn05433), EC 1.3.1.0
   NADH + H+ + 4-methyl-trans-hex-2-enoyl-ACP → NAD + 4-methyl-hexanoyl-ACP  (cytosol)
   Genes: peg.352

200. 4-methyl-hexanoyl-ACP:malonyl-[acyl-carrier-protein] C-acyltransferase (decarboxylating) (rxn05363), EC 2.3.1.0
   H+ + Malonyl-acyl-carrierprotein- + 4-methyl-hexanoyl-ACP → CO2 + ACP + 6-methyl-3-oxo-octanoyl-ACP  (cytosol)
   Genes: peg.720 and peg.727

201. 6-methyl-3-oxo-octanoyl-ACP:NADP+ oxidoreductase (rxn05364), EC 1.1.1.0
   NADPH + H+ + 6-methyl-3-oxo-octanoyl-ACP ⇌ NADP + 6-methyl-3-hydroxy-octanoyl-ACP  (cytosol)
   Genes: peg.718

202. 6-methyl-3-hydroxy-octanoyl-ACP hydro-lyase (rxn05365), EC 4.2.1.0
   6-methyl-3-hydroxy-octanoyl-ACP ⇌ H2O + 6-methyl-trans-oct-2-enoyl-ACP  (cytosol)
   Genes: peg.8

203. 6-methyl-trans-oct-2-enoyl-ACP:NAD+ oxidoreductase (A-specific) (rxn05434), EC 1.3.1.0
   NADH + H+ + 6-methyl-trans-oct-2-enoyl-ACP → NAD + 6-methyl-octanoyl-ACP  (cytosol)
   Genes: peg.352

204. 6-methyl-octanoyl-ACP:malonyl-[acyl-carrier-protein] C-acyltransferase (decarboxylating) (rxn05367), EC 2.3.1.0
   H+ + Malonyl-acyl-carrierprotein- + 6-methyl-octanoyl-ACP → CO2 + ACP + 8-methyl-3-oxo-decanoyl-ACP  (cytosol)
   Genes: peg.720 and peg.727

205. 8-methyl-3-oxo-decanoyl-ACP:NADP+ oxidoreductase (rxn05368), EC 1.1.1.0
   NADPH + H+ + 8-methyl-3-oxo-decanoyl-ACP ⇌ NADP + 8-methyl-3-hydroxy-decanoyl-ACP  (cytosol)
   Genes: peg.718

206. 8-methyl-3-hydroxy-decanoyl-ACP hydro-lyase (rxn05369), EC 4.2.1.0
   8-methyl-3-hydroxy-decanoyl-ACP ⇌ H2O + 8-methyl-trans-dec-2-enoyl-ACP  (cytosol)
   Genes: peg.8

207. 8-methyl-trans-dec-2-enoyl-ACP:NAD+ oxidoreductase (A-specific) (rxn05435), EC 1.3.1.0
   NADH + H+ + 8-methyl-trans-dec-2-enoyl-ACP → NAD + 8-methyl-decanoyl-ACP  (cytosol)
   Genes: peg.352

208. 8-methyl-decanoyl-ACP:malonyl-[acyl-carrier-protein] C-acyltransferase (decarboxylating) (rxn05371), EC 2.3.1.0
   H+ + Malonyl-acyl-carrierprotein- + 8-methyl-decanoyl-ACP → CO2 + ACP + 10-methyl-3-oxo-dodecanoyl-ACP  (cytosol)
   Genes: peg.720 and peg.727

209. 10-methyl-3-oxo-dodecanoyl-ACP:NADP+ oxidoreductase (rxn05372), EC 1.1.1.0
   NADPH + H+ + 10-methyl-3-oxo-dodecanoyl-ACP ⇌ NADP + 10-methyl-3-hydroxy-dodecanoyl-ACP  (cytosol)
   Genes: peg.718

210. 10-methyl-3-hydroxy-dodecanoyl-ACP hydro-lyase (rxn05373), EC 4.2.1.0
   10-methyl-3-hydroxy-dodecanoyl-ACP ⇌ H2O + 10-methyl-trans-dodec-2-enoyl-ACP  (cytosol)
   Genes: peg.8

211. 10-methyl-trans-dodec-2-enoyl-ACP:NAD+ oxidoreductase (A-specific) (rxn05436), EC 1.3.1.0
   NADH + H+ + 10-methyl-trans-dodec-2-enoyl-ACP → NAD + 10-methyl-dodecanoyl-ACP  (cytosol)
   Genes: peg.352

212. 10-methyl-dodecanoyl-ACP:malonyl-[acyl-carrier-protein] C-acyltransferase (decarboxylating) (rxn05375), EC 2.3.1.0
   H+ + Malonyl-acyl-carrierprotein- + 10-methyl-dodecanoyl-ACP → CO2 + ACP + 12-methyl-3-oxo-tetra-decanoyl-ACP  (cytosol)
   Genes: peg.720 and peg.727

213. 12-methyl-3-oxo-tetra-decanoyl-ACP:NADP+ oxidoreductase (rxn05376), EC 1.1.1.0
   NADPH + H+ + 12-methyl-3-oxo-tetra-decanoyl-ACP ⇌ NADP + 12-methyl-3-hydroxy-tetra-decanoyl-ACP  (cytosol)
   Genes: peg.718

214. 12-methyl-3-hydroxy-tetra-decanoyl-ACP hydro-lyase (rxn05377), EC 4.2.1.0
   12-methyl-3-hydroxy-tetra-decanoyl-ACP ⇌ H2O + 12-methyl-trans-tetra-dec-2-enoyl-ACP  (cytosol)
   Genes: peg.8

215. 12-methyl-trans-tetra-dec-2-enoyl-ACP:NAD+ oxidoreductase (A-specific) (rxn05437), EC 1.3.1.0
   NADH + H+ + 12-methyl-trans-tetra-dec-2-enoyl-ACP → NAD + 12-methyl-tetra-decanoyl-ACP  (cytosol)
   Genes: peg.352

216. 12-methyl-tetra-decanoyl-ACP:malonyl-[acyl-carrier-protein] C-acyltransferase (decarboxylating) (rxn05379), EC 2.3.1.0
   H+ + Malonyl-acyl-carrierprotein- + 12-methyl-tetra-decanoyl-ACP → CO2 + ACP + 14-methyl-3-oxo-hexa-decanoyl-ACP  (cytosol)
   Genes: peg.720 and peg.727

217. 14-methyl-3-oxo-hexa-decanoyl-ACP:NADP+ oxidoreductase (rxn05380), EC 1.1.1.0
   NADPH + H+ + 14-methyl-3-oxo-hexa-decanoyl-ACP ⇌ NADP + 14-methyl-3-hydroxy-hexa-decanoyl-ACP  (cytosol)
   Genes: peg.718

218. 14-methyl-3-hydroxy-hexa-decanoyl-ACP hydro-lyase (rxn05381), EC 4.2.1.0
   14-methyl-3-hydroxy-hexa-decanoyl-ACP ⇌ H2O + 14-methyl-trans-hexa-dec-2-enoyl-ACP  (cytosol)
   Genes: peg.8

219. 14-methyl-trans-hexa-dec-2-enoyl-ACP:NAD+ oxidoreductase (A-specific) (rxn05438), EC 1.3.1.0
   NADH + H+ + 14-methyl-trans-hexa-dec-2-enoyl-ACP → NAD + 14-methyl-hexa-decanoyl-ACP  (cytosol)
   Genes: peg.352

220. 4-methyl-3-oxo-pentanoyl-ACP:NADP+ oxidoreductase (rxn05410), EC 1.1.1.0
   NADPH + H+ + 4-methyl-3-oxo-pentanoyl-ACP ⇌ NADP + 4-methyl-3-hydroxy-pentanoyl-ACP  (cytosol)
   Genes: peg.718

221. 4-methyl-3-hydroxy-pentanoyl-ACP hydro-lyase (rxn05411), EC 4.2.1.0
   4-methyl-3-hydroxy-pentanoyl-ACP ⇌ H2O + 4-methyl-trans-pent-2-enoyl-ACP  (cytosol)
   Genes: peg.8

222. 4-methyl-trans-pent-2-enoyl-ACP:NAD+ oxidoreductase (A-specific) (rxn05445), EC 1.3.1.0
   NADH + H+ + 4-methyl-trans-pent-2-enoyl-ACP → NAD + 4-methyl-pentanoyl-ACP  (cytosol)
   Genes: peg.352

223. 4-methyl-pentanoyl-ACP:malonyl-[acyl-carrier-protein] C-acyltransferase (decarboxylating) (rxn05413), EC 2.3.1.0
   H+ + Malonyl-acyl-carrierprotein- + 4-methyl-pentanoyl-ACP → CO2 + ACP + 6-methyl-3-oxo-heptanoyl-ACP  (cytosol)
   Genes: peg.720 and peg.727

224. 6-methyl-3-oxo-heptanoyl-ACP:NADP+ oxidoreductase (rxn05414), EC 1.1.1.0
   NADPH + H+ + 6-methyl-3-oxo-heptanoyl-ACP ⇌ NADP + 6-methyl-3-hydroxy-heptanoyl-ACP  (cytosol)
   Genes: peg.718

225. 6-methyl-3-hydroxy-heptanoyl-ACP hydro-lyase (rxn05415), EC 4.2.1.0
   6-methyl-3-hydroxy-heptanoyl-ACP ⇌ H2O + 6-methyl-trans-hept-2-enoyl-ACP  (cytosol)
   Genes: peg.8

226. 6-methyl-trans-hept-2-enoyl-ACP:NAD+ oxidoreductase (A-specific) (rxn05446), EC 1.3.1.0
   NADH + H+ + 6-methyl-trans-hept-2-enoyl-ACP → NAD + 6-methyl-heptanoyl-ACP  (cytosol)
   Genes: peg.352

227. 6-methyl-heptanoyl-ACP:malonyl-[acyl-carrier-protein] C-acyltransferase (decarboxylating) (rxn05417), EC 2.3.1.0
   H+ + Malonyl-acyl-carrierprotein- + 6-methyl-heptanoyl-ACP → CO2 + ACP + 8-methyl-3-oxo-nonanoyl-ACP  (cytosol)
   Genes: peg.720 and peg.727

228. 8-methyl-3-oxo-nonanoyl-ACP:NADP+ oxidoreductase (rxn05418), EC 1.1.1.0
   NADPH + H+ + 8-methyl-3-oxo-nonanoyl-ACP ⇌ NADP + 8-methyl-3-hydroxy-nonanoyl-ACP  (cytosol)
   Genes: peg.718

229. 8-methyl-3-hydroxy-nonanoyl-ACP hydro-lyase (rxn05419), EC 4.2.1.0
   8-methyl-3-hydroxy-nonanoyl-ACP ⇌ H2O + 8-methyl-trans-non-2-enoyl-ACP  (cytosol)
   Genes: peg.8

230. 8-methyl-trans-non-2-enoyl-ACP:NAD+ oxidoreductase (A-specific) (rxn05447), EC 1.3.1.0
   NADH + H+ + 8-methyl-trans-non-2-enoyl-ACP → NAD + 8-methyl-nonanoyl-ACP  (cytosol)
   Genes: peg.352

231. 8-methyl-nonanoyl-ACP:malonyl-[acyl-carrier-protein] C-acyltransferase (decarboxylating) (rxn05421), EC 2.3.1.0
   H+ + Malonyl-acyl-carrierprotein- + 8-methyl-nonanoyl-ACP → CO2 + ACP + 10-methyl-3-oxo-undecanoyl-ACP  (cytosol)
   Genes: peg.720 and peg.727

232. 10-methyl-3-oxo-undecanoyl-ACP:NADP+ oxidoreductase (rxn05422), EC 1.1.1.0
   NADPH + H+ + 10-methyl-3-oxo-undecanoyl-ACP ⇌ NADP + 10-methyl-3-hydroxy-undecanoyl-ACP  (cytosol)
   Genes: peg.718

233. 10-methyl-3-hydroxy-undecanoyl-ACP hydro-lyase (rxn05423), EC 4.2.1.0
   10-methyl-3-hydroxy-undecanoyl-ACP ⇌ H2O + 10-methyl-trans-undec-2-enoyl-ACP  (cytosol)
   Genes: peg.8

234. 10-methyl-trans-undec-2-enoyl-ACP:NAD+ oxidoreductase (A-specific) (rxn05448), EC 1.3.1.0
   NADH + H+ + 10-methyl-trans-undec-2-enoyl-ACP → NAD + 10-methyl-undecanoyl-ACP  (cytosol)
   Genes: peg.352

235. 10-methyl-undecanoyl-ACP:malonyl-[acyl-carrier-protein] C-acyltransferase (decarboxylating) (rxn05425), EC 2.3.1.0
   H+ + Malonyl-acyl-carrierprotein- + 10-methyl-undecanoyl-ACP → CO2 + ACP + 12-methyl-3-oxo-tridecanoyl-ACP  (cytosol)
   Genes: peg.720 and peg.727

236. 12-methyl-3-oxo-tridecanoyl-ACP:NADP+ oxidoreductase (rxn05426), EC 1.1.1.0
   NADPH + H+ + 12-methyl-3-oxo-tridecanoyl-ACP ⇌ NADP + 12-methyl-3-hydroxy-tridecanoyl-ACP  (cytosol)
   Genes: peg.718

237. 12-methyl-3-hydroxy-tridecanoyl-ACP hydro-lyase (rxn05427), EC 4.2.1.0
   12-methyl-3-hydroxy-tridecanoyl-ACP ⇌ H2O + 12-methyl-trans-tridec-2-enoyl-ACP  (cytosol)
   Genes: peg.8

238. 12-methyl-trans-tridec-2-enoyl-ACP:NAD+ oxidoreductase (A-specific) (rxn05449), EC 1.3.1.0
   NADH + H+ + 12-methyl-trans-tridec-2-enoyl-ACP → NAD + 12-methyl-tridecanoyl-ACP  (cytosol)
   Genes: peg.352

239. 12-methyl-tridecanoyl-ACP:malonyl-[acyl-carrier-protein] C-acyltransferase (decarboxylating) (rxn05429), EC 2.3.1.0
   H+ + Malonyl-acyl-carrierprotein- + 12-methyl-tridecanoyl-ACP → CO2 + ACP + 14-methyl-3-oxo-pentadecanoyl-ACP  (cytosol)
   Genes: peg.720 and peg.727

240. 14-methyl-3-oxo-pentadecanoyl-ACP:NADP+ oxidoreductase (rxn05430), EC 1.1.1.0
   NADPH + H+ + 14-methyl-3-oxo-pentadecanoyl-ACP ⇌ NADP + 14-methyl-3-hydroxy-pentadecanoyl-ACP  (cytosol)
   Genes: peg.718

241. 14-methyl-3-hydroxy-pentadecanoyl-ACP hydro-lyase (rxn05431), EC 4.2.1.0
   14-methyl-3-hydroxy-pentadecanoyl-ACP ⇌ H2O + 14-methyl-trans-pentadec-2-enoyl-ACP  (cytosol)
   Genes: peg.8

242. 14-methyl-trans-pentadec-2-enoyl-ACP:NAD+ oxidoreductase (A-specific) (rxn05450), EC 1.3.1.0
   NADH + H+ + 14-methyl-trans-pentadec-2-enoyl-ACP → NAD + 14-methyl-pentadecanoyl-ACP  (cytosol)
   Genes: peg.352

243. CDP-diacylglycerol synthetase (n-C16:1) (rxn08310), EC 2.7.7.41
   CTP + 1,2-dihexadec-9-enoyl-sn-glycerol 3-phosphate ⇌ PPi + CDP-1,2-dihexadec-9-enoylglycerol  (cytosol)
   Genes: peg.409

244. Phosphatidylglycerol synthase (n-C16:1) (rxn09112), EC 2.7.8.5
   Glycerol-3-phosphate + CDP-1,2-dihexadec-9-enoylglycerol ⇌ CMP + Phosphatidylglycerophosphate dihexadec-9-enoyl  (cytosol)
   Genes: peg.47

245. phosphatidylglycerol phosphate phosphatase (n-C16:1) (rxn09105), EC 3.1.3.27
   H2O + Phosphatidylglycerophosphate dihexadec-9-enoyl → Phosphate + H+ + Phosphatidylglycerol dihexadec-9-enoyl  (cytosol)
   Genes: peg.706

246. Phosphatidylserine syntase (n-C16:1) (rxn09209), EC 2.7.8.8
   L-Serine + CDP-1,2-dihexadec-9-enoylglycerol → CMP + H+ + phosphatidylserine dihexadec-9-enoyl  (cytosol)
   Genes: peg.231

247. Phosphatidylserine decarboxylase (n-C16:1) (rxn09201), EC 4.1.1.65
   2 H+ + phosphatidylserine dihexadec-9-enoyl ⇌ CO2 + phosphatidylethanolamine dihexadec-9enoyl  (cytosol)
   Genes: peg.230

248. ATP synthase (four protons for one ATP) (rxn10042), EC 3.6.3.14
   ADP [cytosol] + Phosphate [cytosol] + 4 H+ [extracellular] ⇌ H2O [cytosol] + ATP [cytosol] + 3 H+ [cytosol]
   Genes: peg.18 and peg.20 and peg.21 and peg.754 and peg.755 and peg.756 and peg.757 and peg.758

249. isopentadecanoyl-phosphatidate cytidylyltransferase (rxn10223), EC 2.7.7.41
   CTP + 1,2-diisopentadecanoyl-sn-glycerol 3-phosphate ⇌ PPi + CDP-1,2-diisopentadecanoylglycerol  (cytosol)
   Genes: peg.409

250. isopentadecanoyl-CDPdiacylglycerol:sn-glycerol-3-phosphate 3-phosphatidyltransferase (rxn10262), EC 2.7.8.5
   Glycerol-3-phosphate + CDP-1,2-diisopentadecanoylglycerol ⇌ CMP + Diisopentadecanoylphosphatidylglycerophosphate  (cytosol)
   Genes: peg.47

251. isopentadecanoyl-Phosphatidylglycerophosphate phosphohydrolase (rxn10268), EC 3.1.3.27
   H2O + Diisopentadecanoylphosphatidylglycerophosphate → Phosphate + H+ + Diisopentadecanoylphosphatidylglycerol  (cytosol)
   Genes: peg.706

252. isopentadecanoyl-CDPdiacylglycerol-serine O-phosphatidyltransferase (rxn10229), EC 2.7.8.8
   L-Serine + CDP-1,2-diisopentadecanoylglycerol → CMP + H+ + Diisopentadecanoylphosphatidylserine  (cytosol)
   Genes: peg.231

253. isopentadecanoyl-phosphatidylserine decarboxylase (rxn10235), EC 4.1.1.65
   2 H+ + Diisopentadecanoylphosphatidylserine ⇌ CO2 + Diisopentadecanoylphosphatidylethanolamine  (cytosol)
   Genes: peg.230

254. glycerol-3-phosphate transport in via proton symport (rxn05578)
   H+ [extracellular] + Glycerol-3-phosphate [extracellular] ⇌ H+ [cytosol] + Glycerol-3-phosphate [cytosol]
   Genes: peg.52

255. isotetradecanoyl-CDPdiacylglycerol:sn-glycerol-3-phosphate 3-phosphatidyltransferase (rxn10261), EC 2.7.8.5
   Glycerol-3-phosphate + CDP-1,2-diisotetradecanoylglycerol ⇌ CMP + Diisotetradecanoylphosphatidylglycerophosphate  (cytosol)
   Genes: peg.47

256. isotetradecanoyl-Phosphatidylglycerophosphate phosphohydrolase (rxn10267), EC 3.1.3.27
   H2O + Diisotetradecanoylphosphatidylglycerophosphate → Phosphate + H+ + Diisotetradecanoylphosphatidylglycerol  (cytosol)
   Genes: peg.706

257. Phosphatidylglycerol synthase (n-C18:1) (rxn09114), EC 2.7.8.5
   Glycerol-3-phosphate + CDP-1,2-dioctadec-11-enoylglycerol ⇌ CMP + Phosphatidylglycerophosphate dioctadec-11-enoyl  (cytosol)
   Genes: peg.47

258. phosphatidylglycerol phosphate phosphatase (n-C18:1) (rxn09107), EC 3.1.3.27
   H2O + Phosphatidylglycerophosphate dioctadec-11-enoyl → Phosphate + H+ + Phosphatidylglycerol dioctadec-11-enoyl  (cytosol)
   Genes: peg.706

259. Phosphatidylglycerol synthase (n-C14:0) (rxn09109), EC 2.7.8.5
   Glycerol-3-phosphate + CDP-1,2-ditetradecanoylglycerol ⇌ CMP + Phosphatidylglycerophosphate ditetradecanoyl  (cytosol)
   Genes: peg.47

260. phosphatidylglycerol phosphate phosphatase (n-C14:0) (rxn09102), EC 3.1.3.27
   H2O + Phosphatidylglycerophosphate ditetradecanoyl → Phosphate + H+ + Phosphatidylglycerol ditetradecanoyl  (cytosol)
   Genes: peg.706

261. isohexadecanoyl-CDPdiacylglycerol:sn-glycerol-3-phosphate 3-phosphatidyltransferase (rxn10264), EC 2.7.8.5
   Glycerol-3-phosphate + CDP-1,2-diisohexadecanoylglycerol ⇌ CMP + Diisohexadecanoylphosphatidylglycerophosphate  (cytosol)
   Genes: peg.47

262. isohexadecanoyl-Phosphatidylglycerophosphate phosphohydrolase (rxn10270), EC 3.1.3.27
   H2O + Diisohexadecanoylphosphatidylglycerophosphate → Phosphate + H+ + Diisohexadecanoylphosphatidylglycerol  (cytosol)
   Genes: peg.706

263. Phosphatidylglycerol synthase (n-C16:0) (rxn09111), EC 2.7.8.5
   Glycerol-3-phosphate + CDP-1,2-dihexadecanoylglycerol ⇌ CMP + Phosphatidylglycerophosphate dihexadecanoyl  (cytosol)
   Genes: peg.47

264. phosphatidylglycerol phosphate phosphatase (n-C16:0) (rxn09104), EC 3.1.3.27
   H2O + Phosphatidylglycerophosphate dihexadecanoyl → Phosphate + H+ + Phosphatidylglycerol dihexadecanoyl  (cytosol)
   Genes: peg.706

265. Phosphatidylglycerol synthase (n-C12:0) (rxn09108), EC 2.7.8.5
   Glycerol-3-phosphate + CDP-1,2-didodecanoylglycerol ⇌ CMP + Phosphatidylglycerophosphate didodecanoyl  (cytosol)
   Genes: peg.47

266. phosphatidylglycerol phosphate phosphatase (n-C14:0) (rxn09101), EC 3.1.3.27
   H2O + Phosphatidylglycerophosphate didodecanoyl → Phosphate + H+ + Phosphatidylglycerol didodecanoyl  (cytosol)
   Genes: peg.706

267. palmitoyl-lipoteichoic acid synthesis (n=24), linked, N-acetylglucosamine substituted (rxn10307), EC 2.7.8.-
   24 UDP-N-acetylglucosamine + Palmitoyllipoteichoic acid (n=24), linked, unsubstituted ⇌ 24 UDP + Palmitoyllipoteichoic acid (n=24), linked, N-acetyl-D-glucosamine  (cytosol)
   Genes: peg.778

268. myristoyl-lipoteichoic acid synthesis (n=24), linked, N-acetylglucosamine substituted (rxn10308), EC 2.7.8.-
   24 UDP-N-acetylglucosamine + Myristoyllipoteichoic acid (n=24), linked, unsubstituted ⇌ 24 UDP + Myristoyllipoteichoic acid (n=24), linked, N-acetyl-D-glucosamine  (cytosol)
   Genes: peg.778

269. isohexadecanoyl-phosphatidate cytidylyltransferase (rxn10225), EC 2.7.7.41
   CTP + 1,2-diisohexadecanoyl-sn-glycerol 3-phosphate ⇌ PPi + CDP-1,2-diisohexadecanoylglycerol  (cytosol)
   Genes: peg.409